Citrate cycle (TCA cycle) in Rickettsia prowazekii str. Breinl
Subsystem of 1290428.3 (emmamglass/Bacterial_Pathogens_GENRE_Database), a genome-scale metabolic model of Rickettsia prowazekii str. Breinl. It holds 12 reactions and 16 genes.
The model file names no subsystems; reactions are grouped by the subsystem or pathway that their identifiers have in BiGG, VMH, KEGG or MetaCyc, so a group may be only a fragment of its pathway.
The model names genes by KEGG entries, such as rpr:RP126. These are probably homologs, not this organism's own genes.

1. Complex_II, EC 1.3.5.1
   Succinate + Q <-> Fumarate + QH2  (cytosol)
   Genes: rpr:RP126 or rpr:RP128 or rpr:RP127 or rpr:RP044

2. Fumarate Hydratase, EC 4.2.1.2
   L-Malate <-> H2O + Fumarate  (cytosol)
   Genes: ots:OTBS_0570 or rpr:RP665

3. Succinate Thiokinase, EC 6.2.1.5
   ATP + CoA + Succinate <-> ADP + Phosphate + Succinyl-CoA  (cytosol)
   Genes: rpr:RP432 or rpw:M9W_02105

4. 2-oxoacid dehydrogenase family protein, EC 2.3.1.61
   Dihydrolipoamide-E + Succinyl-CoA <-> S-Succinyldihydrolipoamide-E + CoA  (cytosol)
   Genes: rpr:RP179

5. 2-oxoglutarate dehydrogenase E1 component, putative / oxoglutarate decarboxylase, putative / alpha-ketoglutaric dehydrogenase, putative, EC 1.2.4.2
   Enzyme N6-(lipoyl)lysine + 3-Carboxy-1-hydroxypropyl-ThPP <-> TPP + S-Succinyldihydrolipoamide-E  (cytosol)
   Genes: rpr:RP180 or rpl:H375_4440

6. 2-Oxoglutarate Dehydrogenase E1 Component, Putative / Oxoglutarate Decarboxylase, Putative / Alpha-Ketoglutaric Dehydrogenase, Putative, EC 1.2.4.2
   2-Oxoglutarate + TPP + H+ -> 3-Carboxy-1-hydroxypropyl-ThPP + CO2  (cytosol)
   Genes: rpr:RP180 or rpl:H375_4440

7. Malate Dehydrogenase (Nad), EC 1.1.1.299, 1.1.1.37
   NAD + L-Malate <-> NADH + Oxaloacetate + H+  (cytosol)
   Genes: rpr:RP376

8. Citrate Synthase, EC 2.3.3.1, 2.3.3.16, 2.3.3.3
   Oxaloacetate + H2O + Acetyl-CoA -> Citrate + CoA + H+  (cytosol)
   Genes: rpw:M9W_04090

9. Aconitate Hydratase, EC 4.2.1.3, 4.2.1.4
   Citrate <-> H2O + cis-Aconitate  (cytosol)
   Genes: hyf:DTO96_101282 or rpl:H375_7240

10. Aconitate Hydratase, Cytoplasmic, Putative / Citrate Hydro-Lyase/Aconitase, Putative, EC 4.2.1.3
   cis-Aconitate + H2O <-> Isocitrate  (cytosol)
   Genes: hyf:DTO96_101282 or rpl:H375_7240

11. Isocitrate:Nadp+ Oxidoreductase, EC 1.1.1.42
   NADP + Isocitrate <-> NADPH + H+ + Oxalosuccinate  (cytosol)
   Genes: rpo:MA1_01285

12. IDH (ambiguous), EC 1.1.1.42, 4.1.1.-
   Oxalosuccinate + H+ -> CO2 + 2-Oxoglutarate  (cytosol)
   Genes: rpo:MA1_01285

Genes: rpr:RP126, rpr:RP128, rpr:RP127, rpr:RP044, rpr:RP179, rpw:M9W_04090, hyf:DTO96_101282, rpl:H375_7240, rpr:RP180, rpl:H375_4440, ots:OTBS_0570, rpr:RP665, rpo:MA1_01285, rpr:RP432, rpw:M9W_02105, rpr:RP376